One subsystem of Path2Models BMID000000142838, a genome-scale metabolic model of Neisseria meningitidis serogroup A (strain WUE 2594): 5 reactions and 5 genes.
The model assigns no subsystems; reactions are grouped by the KEGG pathway of their KEGG reaction, so a group may be only a fragment of its pathway. Arrows are two-way because the pipeline did not curate directions.

- beta-D-fructofuranose 6-phosphate(2-) <=> alpha-D-glucose 6-phosphate(2-) in the intracellular. alpha-D-Glucose 6-phosphate ketol-isomerase (EC 5.3.1.9), encoded by NMAA_1114 or NMAA_1655. KEGG R02740.
- alpha-D-glucose 6-phosphate(2-) <=> alpha-D-glucose 1-phosphate(2-) in the intracellular. alpha-D-Glucose 1-phosphate 1,6-phosphomutase (EC 5.4.2.10, 5.4.2.2, 5.4.2.5, 5.4.2.6, 5.4.2.8), encoded by NMAA_0620. KEGG R00959.
- H(+) + diphosphate(3-) + UDP-D-glucose(2-) <=> H(+) + UTP (3-) + alpha-D-glucose 1-phosphate(2-) in the intracellular. UTP:alpha-D-glucose-1-phosphate uridylyltransferase (EC 2.7.7.9), encoded by NMAA_0486. KEGG R00289.
- H(+) + alpha-D-glucose 6-phosphate(2-) + ADP <=> ATP + alpha-D-glucose in the intracellular. ATP:alpha-D-glucose 6-phosphotransferase (EC 2.7.1.1, 2.7.1.2), encoded by NMAA_1116. KEGG R01786.
- H2O + alpha-D-glucose 6-phosphate(2-) <=> phosphate + alpha-D-glucose in the intracellular. alpha-D-Glucose 6-phosphate phosphohydrolase (EC 3.1.3.9), encoded by NMAA_1116. KEGG R01788.

Subsystem: Starch and sucrose metabolism